A KEGG organism pathway
Organism: Helicobacter pylori ELS37 (Prokaryotes > Bacteria > Campylobacterota > Helicobacter)
Projected from a reference pathway through KEGG orthologs, so not all of it need apply to this organism.

Reaction sequence 1
(1) L-Proline => (S)-1-Pyrroline-5-carboxylate. L-Proline + Quinone <=> (S)-1-Pyrroline-5-carboxylate + Hydroquinone (R01253, EC 1.5.5.2). Catalysed by RHH-type transcriptional regulator, proline utilization regulon repressor / proline dehydrogenase / delta 1-pyrroline-5-carboxylate dehydrogenase: HPELS_00275.
(2) (S)-1-Pyrroline-5-carboxylate <=> L-Glutamate 5-semialdehyde. L-Glutamate 5-semialdehyde <=> (S)-1-Pyrroline-5-carboxylate + H2O (R03314). Non-enzymatic.
(3) L-Glutamate 5-semialdehyde => L-Glutamate. L-Glutamate 5-semialdehyde + NADP+ + H2O <=> L-Glutamate + NADPH + H+ (R13148, EC 1.2.1.88). Catalysed by RHH-type transcriptional regulator, proline utilization regulon repressor / proline dehydrogenase / delta 1-pyrroline-5-carboxylate dehydrogenase: HPELS_00275.

Reaction sequence 2 (genes listed for only part of it)
(1) L-Arginine => Agmatine. L-Arginine <=> Agmatine + CO2 (R00566, EC 4.1.1.19). Catalysed by arginine decarboxylase: HPELS_01530.
(2) Agmatine => Putrescine. Reaction R01157. No gene is listed for this step.
(3) New starting compound: S-Adenosyl-L-methionine => S-Adenosylmethioninamine. Reaction R00178. No gene is listed for this step.
(4) S-Adenosylmethioninamine + Putrescine => Spermidine. S-Adenosylmethioninamine + Putrescine <=> 5'-Methylthioadenosine + Spermidine (R01920, EC 2.5.1.16). Catalysed by spermidine synthase: speE (HPELS_02355).

Further reactions
* (S)-1-Pyrroline-5-carboxylate <=> L-Proline. L-Proline + NADP+ <=> (S)-1-Pyrroline-5-carboxylate + NADPH + H+ (R01251, EC 1.5.1.2). Catalysed by pyrroline-5-carboxylate reductase: HPELS_06005.
* (S)-1-Pyrroline-5-carboxylate <=> L-Proline. L-Proline + NAD+ <=> (S)-1-Pyrroline-5-carboxylate + NADH + H+ (R01248, EC 1.5.1.2). Catalysed by pyrroline-5-carboxylate reductase: HPELS_06005.
* L-Arginine => L-Ornithine. L-Arginine + H2O <=> L-Ornithine + Urea (R00551, EC 3.5.3.1). Catalysed by arginase: HPELS_07920.
* 4-Guanidinobutanamide => 4-Guanidinobutanoate. 4-Guanidinobutanamide + H2O <=> 4-Guanidinobutanoate + Ammonia (R03180, EC 3.5.1.4). Catalysed by amidase: amiE (HPELS_05270).
* Agmatine => N-Carbamoylputrescine. Agmatine + H2O <=> N-Carbamoylputrescine + Ammonia (R01416, EC 3.5.3.12). Catalysed by agmatine deiminase: HPELS_00240.
* N-Carbamoylputrescine => Putrescine. N-Carbamoylputrescine + H2O <=> Putrescine + CO2 + Ammonia (R01152, EC 3.5.1.53). Catalysed by N-carbamoylputrescine amidase: HPELS_02735.
* Carboxyspermidine => Spermidine. Carboxyspermidine <=> Spermidine + CO2 (R09081, EC 4.1.1.96). Catalysed by carboxynorspermidine decarboxylase: HPELS_00095.
* L-Glutamate 5-semialdehyde => L-Glutamate. L-Glutamate 5-semialdehyde + NAD+ + H2O <=> L-Glutamate + NADH + H+ (R00245, EC 1.2.1.88). Catalysed by RHH-type transcriptional regulator, proline utilization regulon repressor / proline dehydrogenase / delta 1-pyrroline-5-carboxylate dehydrogenase: HPELS_00275.
* (S)-1-Pyrroline-5-carboxylate => L-Glutamate. (S)-1-Pyrroline-5-carboxylate + NAD+ + 2 H2O <=> L-Glutamate + NADH + H+ (R00707, EC 1.2.1.88). Catalysed by RHH-type transcriptional regulator, proline utilization regulon repressor / proline dehydrogenase / delta 1-pyrroline-5-carboxylate dehydrogenase: HPELS_00275.
* L-1-Pyrroline-3-hydroxy-5-carboxylate => Hydroxyproline. Hydroxyproline + NAD+ <=> L-1-Pyrroline-3-hydroxy-5-carboxylate + NADH + H+ (R03291, EC 1.5.1.2). Catalysed by pyrroline-5-carboxylate reductase: HPELS_06005.
* L-1-Pyrroline-3-hydroxy-5-carboxylate => Hydroxyproline. Hydroxyproline + NADP+ <=> L-1-Pyrroline-3-hydroxy-5-carboxylate + NADPH + H+ (R03293, EC 1.5.1.2). Catalysed by pyrroline-5-carboxylate reductase: HPELS_06005.
* L-4-Hydroxyglutamate semialdehyde => L-erythro-4-Hydroxyglutamate. L-erythro-4-Hydroxyglutamate + NADH + H+ <=> L-4-Hydroxyglutamate semialdehyde + NAD+ + H2O (R05051, EC 1.2.1.88). Catalysed by RHH-type transcriptional regulator, proline utilization regulon repressor / proline dehydrogenase / delta 1-pyrroline-5-carboxylate dehydrogenase: HPELS_00275.
* L-erythro-4-Hydroxyglutamate => (4R)-4-Hydroxy-2-oxoglutarate. L-erythro-4-Hydroxyglutamate + 2-Oxoglutarate <=> (4R)-4-Hydroxy-2-oxoglutarate + L-Glutamate (R05052, EC 2.6.1.1). Catalysed by aspartate aminotransferase: HPELS_03175.
* L-1-Pyrroline-3-hydroxy-5-carboxylate => L-erythro-4-Hydroxyglutamate. L-1-Pyrroline-3-hydroxy-5-carboxylate + NAD+ + 2 H2O <=> L-erythro-4-Hydroxyglutamate + NADH + H+ (R04444, EC 1.2.1.88). Catalysed by RHH-type transcriptional regulator, proline utilization regulon repressor / proline dehydrogenase / delta 1-pyrroline-5-carboxylate dehydrogenase: HPELS_00275.
* L-1-Pyrroline-3-hydroxy-5-carboxylate => L-erythro-4-Hydroxyglutamate. L-1-Pyrroline-3-hydroxy-5-carboxylate + NADP+ + 2 H2O <=> L-erythro-4-Hydroxyglutamate + NADPH + H+ (R04445, EC 1.2.1.88). Catalysed by RHH-type transcriptional regulator, proline utilization regulon repressor / proline dehydrogenase / delta 1-pyrroline-5-carboxylate dehydrogenase: HPELS_00275.
* Carboxynorspermidine => Norspermidine. Carboxynorspermidine <=> Norspermidine + CO2 (R09082, EC 4.1.1.96). Catalysed by carboxynorspermidine decarboxylase: HPELS_00095.

This pathway is Arginine and proline metabolism - Helicobacter pylori ELS37.
KEGG pathway hpe00330
Class: Metabolism > Amino acid metabolism

Modules complete in this genome
* Proline degradation, proline => glutamate (M00970)
